Plant polysaccharide degradation in Bacillus atrophaeus ATCC 49822 2
Subsystem of AGORA2 Bacillus atrophaeus ATCC 49822 2, a genome-scale metabolic model of Bacillus atrophaeus ATCC 49822 2, version 2.01. It holds 8 reactions and 8 genes.

reaction | equation | compartment | EC | gene rule | PMID
ABGAFT: UDP-apiose:apigenin 7-O-beta-D-glucoside 2-O-beta-D-apiofuranosyltransferase | Apigenin 7-O-beta-D-glucoside + UDP-apiose <=> Apigenin 7-O-[beta-D-apiosyl-(1->2)-beta-D-glucoside] + H+ + UDP | cytosol | - | BATR8222_RS11220 | -
ARABASE3e: arabinotriose arabinosidase | Arabinotriose + 2 H2O => 3 L-arabinose | extracellular space | 3.2.1.55 | WP_003325183.1 or BATR8222_RS18090 | -
ARABPT: ATP:L-arabinose 1-phosphotransferase | L-arabinose + ATP <=> ADP + beta-L-Arabinose 1-phosphate | cytosol | - | WP_004429941.1 or BATR8222_RS12385 | -
GALS3: a-galactosidase (melibiose) | H2O + Melibiose => D-Galactose + D-glucose | cytosol | 3.2.1.22 | BATR8222_RS13000 | -
STYSGH: a-galactosidase (stachyose) | H2O + Stachyose <=> D-Galactose + Raffinose | cytosol | 3.2.1.22 | BATR8222_RS13000 | -
RAFGH: Raffinose galactohydrolase | H2O + Raffinose => D-Galactose + Sucrose | cytosol | 3.2.1.22 | BATR8222_RS13000 | -
SUCR: sucrose hydrolyzing enzyme | H2O + Sucrose => D-Fructose + D-glucose | cytosol | 3.2.1.26 | BATR8222_RS08300 | -
VCNH: Vicianin hydrolase | Benzaldehyde cyanohydrin + Vicianose <=> H2O + (R)-Vicianin | cytosol | - | BATR8222_RS17495 | -